A KEGG organism pathway
Organism: Thermoleptolyngbya sichuanensis (Prokaryotes > Bacteria > Cyanobacteriota > Thermoleptolyngbya)
Projected from a reference pathway through KEGG orthologs, so not all of it need apply to this organism.

[Reaction sequence 1]
1) Nitrate => Nitrite. Nitrite + H2O + 2 Oxidized ferredoxin <=> Nitrate + 2 Reduced ferredoxin (R00791, EC 1.7.7.2). Catalysed by ferredoxin-nitrate reductase: HPC62_18900.
2) Nitrite => Ammonia. Ammonia + 2 H2O + 6 Oxidized ferredoxin <=> Nitrite + 6 Reduced ferredoxin + 6 H+ (R00790, EC 1.7.7.1). Catalysed by ferredoxin-nitrite reductase: HPC62_18875.

[Further reactions]
- Nitrogen => Ammonia. 16 ATP + Nitrogen + 8 Reduced ferredoxin + 8 H+ + 16 H2O <=> 16 Orthophosphate + 16 ADP + 8 Oxidized ferredoxin + 2 Ammonia + Hydrogen (R05185, EC 1.18.6.1). Catalysed by nitrogenase molybdenum-iron protein alpha chain: nifD (HPC62_11660); nitrogenase iron protein NifH: nifH (HPC62_11655); nitrogenase molybdenum-iron protein beta chain: nifK (HPC62_11665).

Name of this pathway: Nitrogen cycle - Thermoleptolyngbya sichuanensis
KEGG pathway theu01310
Class: Pathway map

[Modules complete in this genome]
- Assimilatory nitrate reduction, nitrate => ammonia (M00531)
- Nitrogen fixation, nitrogen => ammonia (M00175)
